# Protein export - Vibrio cholerae O1 IEC224
KEGG pathway vci03060
Organism: Vibrio cholerae O1 IEC224 (Prokaryotes > Bacteria > other Gammaproteobacteria > Vibrio)
The steps and any description are KEGG's general ones. This genome's genes are matched to them by orthology.
Class: Genetic Information Processing > Folding, sorting and degradation

The protein export is the active transport of proteins from the cytoplasm to the exterior of the cell, or to the periplasmic compartment in Gram-negative bacteria. The sec dependent pathway is the general protein export system that transports newly synthesized proteins into or across the cell membrane. The translocation channel is formed from a conserved trimeric membrane protein complex, called the Sec61/SecY complex. The twin-arginine translocation (Tat) pathway is another protein transport system that transports folded proteins in bacteria, archaea, and chloroplasts. Many Tat systems comprise three functionally different membrane proteins, TatA, TatB, and TatC, but TatA and TatE seem to have overlapping functions, with TatA having by far the more important role.

## Genes
secY (O3Y_12330): preprotein translocase subunit SecY [K03076]
secE (O3Y_01480): preprotein translocase subunit SecE [K03073]
secG (O3Y_02985): preprotein translocase subunit SecG [K03075]
secD (O3Y_03450): preprotein translocase subunit SecD [K03072]
secD (O3Y_16783): preprotein translocase subunit SecD [K03072]
secF (O3Y_03455): preprotein translocase subunit SecF [K03074]
O3Y_16778: preprotein translocase subunit SecF [K03074]
yajC (O3Y_03445): preprotein translocase subunit YajC [K03210]
O3Y_00015: membrane protein insertase [K03217]
O3Y_11470: preprotein translocase subunit SecA [K03070; EC 7.4.2.8]
O3Y_12690: preprotein translocase subunit SecB [K03071]
O3Y_02640: signal recognition particle protein [K03106; EC 3.6.5.4]
O3Y_00660: signal recognition particle-docking protein FtsY [K03110]
tatA (O3Y_00405): twin arginine translocase protein A [K03116]
O3Y_16038: TatA protein [K03116]
O3Y_00410: sec-independent translocase [K03117]
O3Y_00415: sec-independent protein translocase protein TatC [K03118]
O3Y_11805: signal peptidase I [K03100; EC 3.4.21.89]
lspA (O3Y_03195): lipoprotein signal peptidase [K03101; EC 3.4.23.36]
